AGORA2 Prevotella buccae ATCC 33574: Respiration
Organism: Prevotella buccae ATCC 33574
13 reactions and 5 genes.
Reactions are grouped by the subsystem they have in other AGORA2 strains.

1. ATP synthase (four protons for one ATP), periplasmatic
   ADP [cytoplasm] + 4 H+ [periplasm] + phosphate [cytoplasm] => ATP [cytoplasm] + H2O [cytoplasm] + 3 H+ [cytoplasm]

2. cytochrome oxidase bd (ubiquinol-8: 2 protons), periplasmatic
   2 H+ [cytoplasm] + 0.5 O2 [cytoplasm] + Ubiquinol-8 [cytoplasm] => H2O [cytoplasm] + 2 H+ [periplasm] + Ubiquinone-8 [cytoplasm]

3. Fe2 NAD oxidoreductase
   2 Fe2+ + H+ + NAD+ <=> 2 Fe3+ + NADH  (cytoplasm)
   Genes: g.3531.peg.297

4. flavin reductase (NAD), EC 1.5.1.36, 1.5.1.41
   H+ + NADH + Riboflavin => NAD+ + Reduced riboflavin  (cytoplasm)
   Genes: g.3531.peg.623

5. hydrogenase (ubiquinone-8: 2 protons), periplasmatic
   Hydrogen [cytoplasm] + 2 H+ [cytoplasm] + Ubiquinone-8 [cytoplasm] => 2 H+ [periplasm] + Ubiquinol-8 [cytoplasm]

6. NADH dehydrogenase (ubiquinone-8 ), EC 1.6.5.3
   H+ + NADH + Ubiquinone-8 => NAD+ + Ubiquinol-8  (cytoplasm)
   Genes: g.3531.peg.1769 or g.3531.peg.791

7. NADH dehydrogenase (ubiquinone-8 & 3.5 protons), periplasmatic
   4.5 H+ [cytoplasm] + NADH [cytoplasm] + Ubiquinone-8 [cytoplasm] => 3.5 H+ [periplasm] + NAD+ [cytoplasm] + Ubiquinol-8 [cytoplasm]

8. NADH dehydrogenase (demethylmenaquinone-8 & 0 protons), EC 1.6.5.3
   2-Demethylmenaquinone 8 + H+ + NADH => 2-Demethylmenaquinol 8 + NAD+  (cytoplasm)
   Genes: g.3531.peg.791 or g.3531.peg.1769

9. Ammonia-forming cytochrome c nitrite reductase, periplasmic (Ubiquinol), periplasmatic
   2 H+ [periplasm] + Nitrite [periplasm] + 3 Ubiquinol-8 [cytoplasm] => 2 H2O [periplasm] + Ammonium [periplasm] + 3 Ubiquinone-8 [cytoplasm]

10. Cytochrome c nitrite reductase, EC 1.7.2.2
   6 Ferricytochrome c + 2 H2O + Ammonium <=> 6 Ferrocytochrome C + 8 H+ + Nitrite  (cytoplasm)
   Genes: g.3531.peg.1516

11. cytochrome oxidase bd (menaquinol-8: 2 protons), periplasmatic
   2 H+ [cytoplasm] + Menaquinol 8 [cytoplasm] + 0.5 O2 [cytoplasm] => H2O [cytoplasm] + 2 H+ [periplasm] + Menaquinone 8 [cytoplasm]

12. NADH dehydrogenase (menaquinone-8 & 0 protons), EC 1.6.5.3
   H+ + Menaquinone 8 + NADH => Menaquinol 8 + NAD+  (cytoplasm)
   Genes: g.3531.peg.791 or g.3531.peg.1769

13. Ammonia-forming cytochrome c nitrite reductase, periplasmic (Menaquinol), periplasmatic
   2 H+ [periplasm] + 3 Menaquinol 8 [cytoplasm] + Nitrite [periplasm] => 2 H2O [periplasm] + 3 Menaquinone 8 [cytoplasm] + Ammonium [periplasm]